iCbes, Genome-scale metabolic model of Cladicellulosiruptor bescii (zhanglab/GEM-iCbes): "Biotin metabolism"
Organism: an organism or community that the file does not name
4 reactions and 4 genes.

- S-Adenosyl-L-methionine + 8-Amino-7-oxononanoate ⇌ 7,8-Diaminononanoate + S-Adenosyl-4-methylthio-2-oxobutanoate in the cytosol. S-Adenosyl-L-methionine:8-amino-7-oxononanoate aminotransferase (EC 2.6.1.62), encoded by Athe_2542.
- ATP + CO2 + 7,8-Diaminononanoate ⇌ ADP + Orthophosphate + 3 H+ + Dethiobiotin in the cytosol. 7,8-Diaminononanoate:carbon-dioxide cyclo-ligase (EC 6.3.3.3), encoded by Athe_2543.
- S-Adenosyl-L-methionine + L-Cysteine + Dethiobiotin ⇌ L-Alanine + L-Methionine + H+ + Biotin + 5'-Deoxyadenosine in the cytosol. biotin synthase (EC 2.8.1.6), encoded by Athe_2541.
- ATP + H+ + Biotin ⇌ Diphosphate + Biotinyl-5'-AMP in the cytosol. biotin:CoA ligase (AMP-forming) (EC 6.2.1.11, 6.3.4.9, 6.3.4.10, 6.3.4.11, 6.3.4.15), encoded by Athe_0209.